One subsystem of Genome-scale model of Yarrowia lipolytica W29 (yhong075-sketch/iyali26_gem), a genome-scale metabolic model of Yarrowia lipolytica: 4 reactions.

1. lignoceric acid transport, ER membrane-ER
   lignoceric acid [endosomal membrane] <=> lignoceric acid [endoplasmic reticulum]

2. cerotic acid transport, ER membrane-ER
   cerotic acid [endosomal membrane] <=> cerotic acid [endoplasmic reticulum]

3. ergosterol transport, ER-ER membrane
   ergosterol [endoplasmic reticulum] <=> ergosterol [endosomal membrane]

4. phosphate transport, ER-ER membrane
   phosphate [endoplasmic reticulum] => phosphate [endosomal membrane]

Subsystem: Transport, ER to ER membrane